O-glycan degradation in Enterococcus faecalis TX0109
Subsystem of AGORA2 Enterococcus faecalis TX0109, a genome-scale metabolic model of Enterococcus faecalis TX0109, version 2.01. It holds 5 reactions and 6 genes.

reaction | equation | compartment | EC | gene rule | PMID
GD1BS: GD1b synthase | CMP-N-acetyl-beta-neuraminate(2-) + ganglioside GM1 <-> CMP + GD1b + H+ | cytosol | - | HMPREF9505_RS16915 | -
GD2S: GD2 synthase | N-Acetyl-D-galactosaminyl-1,4-beta-N-acetylneuraminyl-2,3-alpha-D- galactosyl-1,4-beta-D-glucosylceramide + CMP-N-acetyl-beta-neuraminate(2-) <-> CMP + GD2 + H+ | cytosol | - | HMPREF9505_RS16915 | -
GQ1S: GQ1 synthase | CMP-N-acetyl-beta-neuraminate(2-) + GT1a <-> CMP + GQ1 + H+ | cytosol | - | HMPREF9505_RS16915 | -
GT1BS: GT1b synthase | CMP-N-acetyl-beta-neuraminate(2-) + N-acetylneuraminosyl-D-galactosyl-N-acetyl-D-galactosaminyl-(N-acetylneuraminosyl)-D-galactosyl-D-glucosylceramide dianion <-> CMP + GT1b + H+ | cytosol | - | HMPREF9505_RS16915 | -
NEU23: Sialidase, Cytosol (Neu2) | GT1b + H2O -> N-acetylneuraminate + GD1b | cytosol | - | HMPREF9505_RS15620 or HMPREF9505_RS12305 or HMPREF9505_RS16730 or HMPREF9505_RS12330 or WP_010716955.1 | -